AGORA2 Enterococcus faecium F9730129 1: Cholesterol metabolism
Organism: Enterococcus faecium F9730129 1
4 reactions and 4 genes.

reaction | equation | compartment | EC | gene rule | PMID
DMATT: Dimethylallyltranstransferase | Dimethylallyl diphosphate + Isopentenyl diphosphate -> Geranyl diphosphate + Diphosphate | cytosol | 2.5.1.1 | unknown genes and SMS_RS13170 and unknown gene | -
GRTT: Geranyltranstransferase | Geranyl diphosphate + Isopentenyl diphosphate -> Farnesyl diphosphate + Diphosphate | cytosol | 2.5.1.10 | unknown genes and SMS_RS13170 and unknown gene | -
FRTT: Farnesyltranstransferase | Farnesyl diphosphate + Isopentenyl diphosphate -> 2-trans,6-trans,10-trans-geranylgeranyl diphosphate(3-) + Diphosphate | cytosol | 2.5.1.29 | SMS_RS09605 or SMS_RS09600 | -
FT: Farnesyltranstransferase (Trans, Trans, Cis-Geranylgeranyl Diphosphate-Generating) | Farnesyl diphosphate + Isopentenyl diphosphate -> Diphosphate + trans,trans,cis-Geranylgeranyl diphosphate | cytosol | 2.5.1.- | SMS_RS06435 | -

Genes: SMS_RS13170, SMS_RS09605, SMS_RS09600, SMS_RS06435